One subsystem of iCN718 strain model 470.2675, a genome-scale metabolic model of Acinetobacter baumannii strain 470.2675: 3 reactions and 5 genes.

- 2-Aminoethylphosphonate + Pyruvate <=> Phosphonoacetaldehyde + L-Alanine in the cytosol. 2 aminoethylphosphonate pyruvate transaminase (EC 2.6.1.37), encoded by ABAYE2318.
- Phosphonoacetaldehyde + H2O <=> Acetaldehyde + Phosphate in the cytosol. Phosphonoacetaldehyde hydrolase (EC 3.11.1.1), encoded by ABAYE2317.
- 2-Aminoethylphosphonate + N-acylsphingosine <=> CMP C9H12N3O8P + Ceramide 1-phosphate(2-) in the cytosol. CERMT, encoded by ABAYE1103 or ABAYE3258 or ABAYE3750.

Genes: ABAYE2318, ABAYE2317, ABAYE1103, ABAYE3258, ABAYE3750

Subsystem: Aminophosphonate metabolism